A KEGG organism pathway
Organism: Pectobacterium carotovorum subsp. carotovorum PC1 (Prokaryotes > Bacteria > Enterobacteria > Pectobacterium)
Derived from the reference map by orthology, which does not show that the pathway is active here.

Genes
  PC1_1735: ribosomal protein S1 [K02945]
  PC1_0941: ribosomal protein S2 [K02967]
  PC1_3816: ribosomal protein S3 [K02982]
  PC1_3798: ribosomal protein S4 [K02986]
  PC1_3805: ribosomal protein S5 [K02988]
  PC1_3435: ribosomal protein S6 [K02990]
  PC1_3829: ribosomal protein S7 [K02992]
  PC1_3808: ribosomal protein S8 [K02994]
  PC1_0293: ribosomal protein S9 [K02996]
  PC1_3823: ribosomal protein S10 [K02946]
  PC1_3799: ribosomal protein S11 [K02948]
  PC1_3830: ribosomal protein S12 [K02950]
  PC1_3800: ribosomal protein S13 [K02952]
  PC1_3809: ribosomal protein S14 [K02954]
  PC1_0588: ribosomal protein S15 [K02956]
  PC1_3203: ribosomal protein S16 [K02959]
  PC1_3813: ribosomal protein S17 [K02961]
  PC1_3433: ribosomal protein S18 [K02963]
  PC1_3818: ribosomal protein S19 [K02965]
  PC1_3655: ribosomal protein S20 [K02968]
  PC1_0550: ribosomal protein S21 [K02970]
  PC1_0202: ribosomal protein L1 [K02863]
  PC1_3819: ribosomal protein L2 [K02886]
  PC1_3822: ribosomal protein L3 [K02906]
  PC1_3821: ribosomal protein L4/L1e [K02926]
  PC1_3810: ribosomal protein L5 [K02931]
  PC1_3807: ribosomal protein L6 [K02933]
  PC1_0204: ribosomal protein L7/L12 [K02935]
  PC1_3432: ribosomal protein L9 [K02939]
  PC1_0203: ribosomal protein L10 [K02864]
  PC1_0201: ribosomal protein L11 [K02867]
  PC1_0292: ribosomal protein L13 [K02871]
  PC1_3812: ribosomal protein L14 [K02874]
  PC1_3803: ribosomal protein L15 [K02876]
  PC1_3815: ribosomal protein L16 [K02878]
  PC1_3796: ribosomal protein L17 [K02879]
  PC1_3806: ribosomal protein L18 [K02881]
  PC1_3200: ribosomal protein L19 [K02884]
  PC1_1891: ribosomal protein L20 [K02887]
  PC1_0558: ribosomal protein L21 [K02888]
  PC1_3817: ribosomal protein L22 [K02890]
  PC1_3820: Ribosomal protein L25/L23 [K02892]
  PC1_3811: ribosomal protein L24 [K02895]
  PC1_1636: ribosomal protein L25 [K02897]
  PC1_0559: ribosomal protein L27 [K02899]
  PC1_4099: ribosomal protein L28 [K02902]
  PC1_3814: ribosomal protein L29 [K02904]
  PC1_3804: ribosomal protein L30 [K02907]
  PC1_0170: ribosomal protein L31 [K02909]
  PC1_1068: ribosomal protein L31 [K02909]
  PC1_2507: ribosomal protein L32 [K02911]
  PC1_4098: ribosomal protein L33 [K02913]
  PC1_4295: ribosomal protein L34 [K02914]
  PC1_1890: ribosomal protein L35 [K02916]
  PC1_3801: ribosomal protein L36 [K02919]
  PC1_1067: ribosomal protein L36 [K02919]
  PC1_R0001: 16S ribosomal RNA [K01977]
  PC1_R0103: 16S ribosomal RNA [K01977]
  PC1_R0098: 16S ribosomal RNA [K01977]
  PC1_R0087: 16S ribosomal RNA [K01977]
  PC1_R0009: 16S ribosomal RNA [K01977]
  PC1_R0080: 16S ribosomal RNA [K01977]
  PC1_R0067: 16S ribosomal RNA [K01977]
  PC1_R0003: 23S ribosomal RNA [K01980]
  PC1_R0085: 23S ribosomal RNA [K01980]
  PC1_R0095: 23S ribosomal RNA [K01980]
  PC1_R0012: 23S ribosomal RNA [K01980]
  PC1_R0101: 23S ribosomal RNA [K01980]
  PC1_R0065: 23S ribosomal RNA [K01980]
  PC1_R0077: 23S ribosomal RNA [K01980]
  PC1_R0004: 5S ribosomal RNA [K01985]
  PC1_R0084: 5S ribosomal RNA [K01985]
  PC1_R0076: 5S ribosomal RNA [K01985]
  PC1_R0094: 5S ribosomal RNA [K01985]
  PC1_R0100: 5S ribosomal RNA [K01985]
  PC1_R0013: 5S ribosomal RNA [K01985]
  PC1_R0064: 5S ribosomal RNA [K01985]
  PC1_R0074: 5S ribosomal RNA [K01985]

The pathway described above: Ribosome - Pectobacterium carotovorum subsp. carotovorum PC1
KEGG pathway pct03010
Class: Genetic Information Processing > Translation
